One subsystem of AGORA2 Campylobacter jejuni subsp jejuni 04197, a genome-scale metabolic model of Campylobacter jejuni subsp jejuni 04197, version 2.01: 3 reactions and 3 genes.

1. 6, 7-Dihydropteridine Reductase, EC 1.5.1.34
   6,7-dihydrobiopterin + H+ + NADH -> NAD+ + 5,6,7,8-tetrahydrobiopterin  (cytosol)
   Genes: CJMHH4_RS02070 or CJMHH4_RS02065

2. GTP Cyclohydrolase I, EC 3.5.4.16
   GTP + H2O -> 7,8-dihydroneopterin 3-triphosphate(4-) + Formate + H+  (cytosol)
   Genes: 1111075.3.1110_1.peg

3. NADPH:6, 7-Dihydropteridine Oxidoreductase Ec:1.5.1.34
   6,7-dihydrobiopterin + H+ + NADPH -> NADP+ + 5,6,7,8-tetrahydrobiopterin  (cytosol)
   Genes: CJMHH4_RS02065 or CJMHH4_RS02070

Genes: CJMHH4_RS02070, CJMHH4_RS02065, 1111075.3.1110_1.peg

Subsystem: Tetrahydrobiopterin metabolism